Pathway: Degradation of aromatic compounds - Antennarius striatus (striated frogfish)
KEGG pathway astr01220
Organism: Antennarius striatus (striated frogfish) (Eukaryotes > Animals > Fishes > other Teleostei)
Genes are placed on KEGG's reference pathway by orthology. The organism may not use every step.
Class: Pathway map

Microorganisms are known to be capable of degrading diverse chemical substances including man-made chemicals in the environment that are mostly aromatic compounds. This diagram illustrates combination patterns of reaction modules for biodegradation of aromatic compounds, consisting of three main types of ring dihydroxylation modules, followed by meta- or ortho-cleavage modules, together with an optional preprocessing module for converting methyl group to carboxyl group on the aromatic ring.

## Reactions
* epsilon-Caprolactone => 6-Hydroxyhexanoic acid. epsilon-Caprolactone + H2O <=> 6-Hydroxyhexanoic acid (R03751, EC 3.1.1.17). Catalysed by gluconolactonase: rgn (137591568).
* 6-Hydroxyhexanoic acid => Adipate semialdehyde. 6-Hydroxyhexanoic acid + NADP+ <=> Adipate semialdehyde + NADPH + H+ (R05231, EC 1.1.1.2). Catalysed by alcohol dehydrogenase (NADP+): akr1a1a (137592345), akr1a1b (137598422).
* 1-Hydroxymethylnaphthalene => 1-Naphthaldehyde. 1-Hydroxymethylnaphthalene + NAD+ <=> 1-Naphthaldehyde + NADH + H+ (R06917, EC 1.1.1.1). Catalysed by S-(hydroxymethyl)glutathione dehydrogenase / alcohol dehydrogenase: 137602839, 137610578, 137610764, 137610865, 137611267, 137611392.
* (2-Naphthyl)methanol => 2-Naphthaldehyde. (2-Naphthyl)methanol + NAD+ <=> 2-Naphthaldehyde + NADH + H+ (R06927, EC 1.1.1.1). Catalysed by S-(hydroxymethyl)glutathione dehydrogenase / alcohol dehydrogenase: 137602839, 137610578, 137610764, 137610865, 137611267, 137611392.
